One subsystem of R_gnavus (DriesClose/Validation-PaRMMoSaHN), a genome-scale metabolic model of an organism or community that the file does not name: 7 reactions and 2 genes.

1. L-Cysteine hydrogen-sulfide-lyase (deaminating; pyruvate-forming), EC 4.4.1.1, 4.2.1.15
   H2O + L-Cysteine => H+ + Pyruvate + NH3 + H2S  (cytosol)
   Genes: BPNJPA_09045 or BPNJPA_14750

2. L-Cystine L-Cysteine-lyase (deaminating), EC 4.4.1.1, 4.2.1.15
   H2O + L-Cystine <=> Pyruvate + NH3 + Thiocysteine  (cytosol)
   Genes: BPNJPA_09045 or BPNJPA_14750

3. Cystathionine L-homocysteine-lyase (deaminating), EC 4.4.1.13, 4.4.1.6, 4.4.1.8
   H2O + Cystathionine => Pyruvate + NH3 + Homocysteine  (cytosol)
   Genes: BPNJPA_09045

4. Selenocystathionine L-homocysteine-lyase (deaminating), EC 4.4.1.13, 4.4.1.6, 4.4.1.8
   H2O + Selenocystathionine => Pyruvate + NH3 + Selenohomocysteine  (cytosol)
   Genes: BPNJPA_09045

5. S-Alkyl-L-cysteine alkylthiol-lyase (deaminating), EC 4.4.1.13, 4.4.1.6, 4.4.1.8
   H2O + H+ + S-Alkyl-L-cysteine => Pyruvate + NH3 + Alkyl thiol  (cytosol)
   Genes: BPNJPA_09045

6. RS-CH2-CH(NH3+)COO- thiol-lyase (deaminating), EC 4.4.1.13, 4.4.1.6, 4.4.1.8
   H2O + H+ + S-Aryl-L-cysteine => Pyruvate + NH3 + RSH  (cytosol)
   Genes: BPNJPA_09045

7. L-cystathionine L-homocysteine-lyase (deaminating; pyruvate-forming), EC 4.4.1.13, 4.4.1.6, 4.4.1.8
   H2O + (2R)-2-azaniumyl-4-{[(2R)-2-azaniumyl-2-carboxylatoethyl]sulfanyl}butanoate => Pyruvate + NH3 + Homocysteine  (cytosol)
   Genes: BPNJPA_09045

Genes: BPNJPA_09045, BPNJPA_14750

Subsystem: S-(6-hydroxy-4-methylhexan-4-yl)-L-cysteinylglycine degradation